One subsystem of Lactobacillus pentosus strain FL0421 (Tjmoutinho/Lactobacillus), a genome-scale metabolic model of Lactiplantibacillus pentosus: 4 reactions and 3 genes.
The model file names no subsystems; reactions are grouped by the subsystem or pathway that their identifiers have in BiGG, VMH, KEGG or MetaCyc, so a group may be only a fragment of its pathway.

1. rxn04779, EC 3.5.4.-
   H2O + H+ + Cyromazine ⇌ NH3 + N-Cyclopropylammeline  (cytosol)
   Genes: 1589_._8_._peg_._1168

2. rxn04780, EC 3.5.4.-
   H2O + H+ + N-Cyclopropylammeline ⇌ NH3 + N-Cyclopropylammelide  (cytosol)
   Genes: 1589_._8_._peg_._1168

3. rxn04781, EC 3.5.4.-
   H2O + H+ + N-Cyclopropylammelide ⇌ Cyanuric acid + Cyclopropylamine  (cytosol)
   Genes: 1589_._8_._peg_._1168

4. biuret amidohydrolase, EC 3.5.1.84
   H2O + Biuret ⇌ NH3 + Allophanate  (cytosol)
   Genes: 1589_._8_._peg_._1147 or 1589_._8_._peg_._3416

Subsystem: Atrazine degradation